One subsystem of output_pathwaytools_LF82 (PaulineGHG/aucomana), a genome-scale metabolic model of an organism or community that the file does not name: 3 reactions and 3 genes.

1. Ketol-acid reductoisomerase
   H+ + (S)-2-aceto-2-hydroxybutanoate + NADPH → (R)-2,3-dihydroxy-3-methylpentanoate + NADP+  (cytosol)
   Genes: LF82_1103

2. 2,3-Dihydroxy-3-methylvalerate dehydratase
   (R)-2,3-dihydroxy-3-methylpentanoate → H2O + (3S)-3-methyl-2-oxopentanoate  (cytosol)
   Genes: LF82_1104

3. Branched-chain-amino-acid aminotransferase
   L-isoleucine + 2-oxoglutarate ⇌ L-glutamate + (3S)-3-methyl-2-oxopentanoate  (cytosol)
   Genes: LF82_1105

Subsystem: L-isoleucine biosynthesis III